FUCDEGRA-NP in an organism or community that the file does not name
Subsystem of ecoli_k12_genome (kshitijtandon/fisabio-gapseq-workshop), a genome-scale metabolic model of an organism or community that the file does not name. It holds 4 reactions and 4 genes.

1. 1,2-Ethanediol:NAD+ oxidoreductase (rxn01305_c0), EC 1.1.1.77
   NAD + 1,2-Ethanediol <=> H+ + NADH + Glycolaldehyde  (cytosol)
   Genes: NP_415757.1 or NP_416948.4 or NP_417279.2 or YP_026233.1

2. Propane-1,2-diol:NAD+ oxidoreductase (rxn01615_c0), EC 1.1.1.77
   NAD + 1,2-Propanediol <=> H+ + NADH + L-Lactaldehyde  (cytosol)
   Genes: NP_415757.1 or NP_416948.4 or NP_417279.2 or YP_026233.1

3. (S)-Propane-1,2-diol:NAD+ oxidoreductase (rxn15317_c0), EC 1.1.1.77
   NAD + (2S)-propane-1,2-diol <=> H+ + NADH + L-Lactaldehyde  (cytosol)
   Genes: NP_415757.1 or NP_416948.4 or NP_417279.2 or YP_026233.1

4. (R)-Propane-1,2-diol:NAD+ oxidoreductase (rxn02209_c0), EC 1.1.1.77
   NAD + (R)-1,2-Propanediol <=> H+ + NADH + D-Lactaldehyde  (cytosol)
   Genes: NP_415757.1 or NP_416948.4 or NP_417279.2 or YP_026233.1